Pathway: Thiamine metabolism - Streptomyces sp. ID38640
KEGG pathway stid00730
Organism: Streptomyces sp. ID38640 (Prokaryotes > Bacteria > Actinomycetota > Streptomyces)
Projected from a reference pathway through KEGG orthologs, so not all of it need apply to this organism.
Only part of this genome's gene assignments is listed here.
Class: Metabolism > Metabolism of cofactors and vitamins

## Reactions
Aminoimidazole ribotide => 4-Amino-2-methyl-5-(phosphooxymethyl)pyrimidine. Aminoimidazole ribotide + S-Adenosyl-L-methionine <=> 4-Amino-2-methyl-5-(phosphooxymethyl)pyrimidine + 5'-Deoxyadenosine + L-Methionine + Formate + CO (R03472, EC 4.1.99.17). Catalysed by phosphomethylpyrimidine synthase: thiC (G7Z12_18005).
Glycine => Iminoglycine. Glycine + Oxygen <=> Iminoglycine + Hydrogen peroxide (R07463, EC 1.4.3.19). Catalysed by glycine oxidase: thiO (G7Z12_27395).
Thiamin monophosphate => Thiamine. Thiamin monophosphate + H2O <=> Thiamine + Orthophosphate (R02135, EC 3.1.3.100). Catalysed by ribosome biogenesis GTPase / thiamine phosphate phosphatase: rsgA (G7Z12_07640), rsgA (G7Z12_12085).
Thiamin diphosphate => Thiamin monophosphate. Thiamin diphosphate + H2O <=> Thiamin monophosphate + Orthophosphate (R00615, EC 3.6.1.-). Catalysed by ribosome biogenesis GTPase / thiamine phosphate phosphatase: rsgA.
D-Glyceraldehyde 3-phosphate + Pyruvate => 1-Deoxy-D-xylulose 5-phosphate. Pyruvate + D-Glyceraldehyde 3-phosphate <=> 1-Deoxy-D-xylulose 5-phosphate + CO2 (R05636, EC 2.2.1.7). Catalysed by 1-deoxy-D-xylulose-5-phosphate synthase: dxs (G7Z12_05625), dxs (G7Z12_08430).
